# Propanoate metabolism - Streptococcus equi subsp. zooepidemicus CY
KEGG pathway sequ00640
Organism: Streptococcus equi subsp. zooepidemicus CY (Prokaryotes > Bacteria > Bacilli > Streptococcus)
Derived from the reference map by orthology, which does not show that the pathway is active here.
Class: Metabolism > Carbohydrate metabolism

## Reactions
- Propanoyl phosphate <=> Propanoyl-CoA. Propanoyl-CoA + Orthophosphate <=> Propanoyl phosphate + CoA (R00921, EC 2.3.1.8). Catalysed by phosphate acetyltransferase: eutD (Q426_03895).
- 2-Oxobutanoate <=> Propanoyl-CoA. 2-Oxobutanoate + CoA <=> Propanoyl-CoA + Formate (R06987, EC 2.3.1.54). Catalysed by formate C-acetyltransferase: Q426_07665.
- Enzyme N6-(dihydrolipoyl)lysine => Enzyme N6-(lipoyl)lysine. Enzyme N6-(dihydrolipoyl)lysine + NAD+ <=> Enzyme N6-(lipoyl)lysine + NADH + H+ (R07618, EC 1.8.1.4). Catalysed by dihydrolipoyl dehydrogenase: Q426_03025.
- Propanoate <=> Propanoyl phosphate. ATP + Propanoate <=> ADP + Propanoyl phosphate (R01353, EC 2.7.2.1). Catalysed by acetate kinase: Q426_08670.
- Acetyl-CoA => Malonyl-CoA. ATP + Acetyl-CoA + HCO3- <=> ADP + Orthophosphate + Malonyl-CoA (R00742, EC 6.4.1.2). Catalysed by acetyl-CoA carboxylase, biotin carboxylase subunit: Q426_07225; acetyl-CoA carboxylase carboxyl transferase subunit alpha: Q426_07215; acetyl-CoA carboxylase carboxyl transferase subunit beta: Q426_07220; acetyl-CoA carboxylase biotin carboxyl carrier protein: Q426_07235.
- 2-Hydroxybutanoic acid <=> 2-Oxobutanoate. 2-Hydroxybutanoic acid + NAD+ <=> 2-Oxobutanoate + NADH + H+ (R01000, EC 1.1.1.27). Catalysed by L-lactate dehydrogenase: Q426_03985.
- Hydroxyacetone => Propane-1,2-diol. Propane-1,2-diol + NAD+ <=> Hydroxyacetone + NADH + H+ (R10717, EC 1.1.1.6). Catalysed by glycerol dehydrogenase: gldA (Q426_10100).
- (S)-Lactaldehyde <=> Methylglyoxal. (S)-Lactaldehyde + NAD+ <=> Methylglyoxal + NADH + H+ (R10715, EC 1.1.1.6). Catalysed by glycerol dehydrogenase: gldA.
